One subsystem of LF_bin_7_pep (JianfengLiu1/Biohydrogen_GEMs_iMeta), a genome-scale metabolic model of an organism or community that the file does not name: 3 reactions and 1 gene.
The model file names no subsystems; reactions are grouped by the subsystem or pathway that their identifiers have in BiGG, VMH, KEGG or MetaCyc, so a group may be only a fragment of its pathway.

1. Dihydroneopterin aldolase
   Dihydroneopterin → 2 Amino 4 hydroxy 6 hydroxymethyl 7 8 dihydropteridine + Glycolaldehyde  (cytosol)

2. Dihydropteroate synthase
   2 Amino 4 hydroxy 6 hydroxymethyl 7 8 dihydropteridine + 4-Aminobenzoate → Dihydropteroate + H2O  (cytosol)
   Genes: LF_bin_7_GM000013

3. PABB, EC 2.6.1.85
   Chorismate + Ammonium → 4-amino-4-deoxychorismate + H2O  (cytosol)

Subsystem: Folate biosynthesis